Pathway: Chloroalkane and chloroalkene degradation - Aggregatibacter actinomycetemcomitans NUM4039
KEGG pathway aacn00625
Organism: Aggregatibacter actinomycetemcomitans NUM4039 (Prokaryotes > Bacteria > other Gammaproteobacteria > Aggregatibacter)
Genes are placed on KEGG's reference pathway by orthology. The organism may not use every step.
Class: Metabolism > Xenobiotics biodegradation and metabolism

Reactions:
* trans-3-Chloro-2-propene-1-ol => trans-3-Chloroallyl aldehyde. trans-3-Chloro-2-propene-1-ol + NAD+ <=> trans-3-Chloroallyl aldehyde + NADH + H+ (R05233, EC 1.1.1.1). Catalysed by S-(hydroxymethyl)glutathione dehydrogenase / alcohol dehydrogenase: AANUM_0855; acetaldehyde dehydrogenase / alcohol dehydrogenase: AANUM_1370.
* cis-3-Chloro-2-propene-1-ol => cis-3-Chloroallyl aldehyde. cis-3-Chloro-2-propene-1-ol + NAD+ <=> cis-3-Chloroallyl aldehyde + NADH + H+ (R05234, EC 1.1.1.1). Catalysed by S-(hydroxymethyl)glutathione dehydrogenase / alcohol dehydrogenase: AANUM_0855; acetaldehyde dehydrogenase / alcohol dehydrogenase: AANUM_1370.
